Amino sugar and nucleotide sugar metabolism in Aurantiacibacter gangjinensis
Subsystem of KBase model GCF_001886695.1, a genome-scale metabolic model of Aurantiacibacter gangjinensis. It holds 8 reactions and 7 genes.
The model file names no subsystems; reactions are grouped by the subsystem or pathway that their identifiers have in BiGG, VMH, KEGG or MetaCyc, so a group may be only a fragment of its pathway.

1. UDP-N-acetylmuramate:NADP+ oxidoreductase, EC 1.1.1.158, 1.3.1.98
   NADP + UDP-MurNAc ⇌ NADPH + H+ + UDP-N-acetylglucosamine enolpyruvate  (cytosol)
   Genes: BMF35_RS00875
   KEGG R03192

2. Phosphoenolpyruvate:UDP-N-acetyl-D-glucosamine 1-carboxyvinyl-transferase, EC 2.5.1.7
   UDP-N-acetylglucosamine + Phosphoenolpyruvate ⇌ Phosphate + UDP-N-acetylglucosamine enolpyruvate  (cytosol)
   Genes: BMF35_RS10515
   KEGG R00660

3. Acetyl-CoA:D-glucosamine-1-phosphate N-acetyltransferase, EC 2.3.1.157
   Acetyl-CoA + D-Glucosamine1-phosphate → CoA + H+ + N-Acetyl-D-glucosamine1-phosphate  (cytosol)
   Genes: BMF35_RS12150
   KEGG R05332

4. UTP:N-acetyl-alpha-D-glucosamine-1-phosphate uridylyltransferase, EC 2.7.7.23
   UTP + N-Acetyl-D-glucosamine1-phosphate ⇌ PPi + UDP-N-acetylglucosamine  (cytosol)
   Genes: BMF35_RS12150
   KEGG R00416

5. UDP-N-acetyl-D-glucosamine 2-epimerase, EC 3.2.1.183, 5.1.3.14
   H2O + UDP-N-acetylglucosamine → UDP + N-Acetyl-D-mannosamine  (cytosol)
   Genes: BMF35_RS08675
   KEGG R00414

6. UDP-N-acetyl-D-glucosamine 4-epimerase, EC 5.1.3.2, 5.1.3.7
   UDP-N-acetylglucosamine ⇌ UDP-N-acetyl-D-galactosamine  (cytosol)
   Genes: BMF35_RS05210 and BMF35_RS13190
   KEGG R00418

7. UDP-N-acetyl-D-glucosamine 2-epimerase, EC 5.1.3.14
   UDP-N-acetylglucosamine ⇌ UDP-N-acetyl-D-mannosamine  (cytosol)
   Genes: BMF35_RS08675
   KEGG R00420

8. D-Glucosamine 1-phosphate 1,6-phosphomutase, EC 5.4.2.10
   D-Glucosamine1-phosphate ⇌ D-Glucosamine phosphate  (cytosol)
   Genes: BMF35_RS12590
   KEGG R02060